glucose_rbcmqreduced_flat (matthiaskoenig/sbmlsim): Purine metabolism
Organism: an organism or community that the file does not name
3 reactions.
The model file names no subsystems; reactions are grouped by the subsystem or pathway that their identifiers have in BiGG, VMH, KEGG or MetaCyc, so a group may be only a fragment of its pathway.

- ATP + GDP <=> ADP + GTP in the cytosol. Nucleoside-diphosphate kinase (ATP, GTP) (EC 2.7.4.6), no gene assigned.
- AMP + ATP <=> 2 ADP in the cytosol. ATP:AMP phosphotransferase (Adenylatkinase) (EC 2.7.4.3), no gene assigned.
- ATP + GDP <=> ADP + GTP in the mitochondrion. Nucleoside-diphosphate kinase (ATP, GTP) mito (EC 2.7.4.6), no gene assigned.